Pathway: Homologous recombination - Azospirillum brasilense Sp 7
KEGG pathway abf03440
Organism: Azospirillum brasilense Sp 7 (Prokaryotes > Bacteria > Alphaproteobacteria > Azospirillum)
Derived from the reference map by orthology, which does not show that the pathway is active here.
Class: Genetic Information Processing > Replication and repair

Homologous recombination (HR) is essential for the accurate repair of DNA double-strand breaks (DSBs), potentially lethal lesions. HR takes place in the late S-G2 phase of the cell cycle and involves the generation of a single-stranded region of DNA, followed by strand invasion, formation of a Holliday junction, DNA synthesis using the intact strand as a template, branch migration and resolution. It is investigated that RecA/Rad51 family proteins play a central role. The breast cancer susceptibility protein Brca2 and the RecQ helicase BLM (Bloom syndrome mutated) are tumor suppressors that maintain genome integrity, at least in part, through HR.

## Genes
  AMK58_06785: single-stranded-DNA-specific exonuclease RecJ [K07462; EC 3.1.-.-]
  AMK58_16945: single-stranded DNA-binding protein [K03111]
  AMK58_14310: recombinase RecF [K03629]
  AMK58_19650: DNA repair protein RecO [K03584]
  AMK58_11865: recombination protein RecR [K06187]
  AMK58_10020: DNA recombination/repair protein RecA [K03553]
  AMK58_26850: DNA polymerase I [K02335; EC 2.7.7.7]
  AMK58_09280: ATP-dependent DNA helicase RuvA [K03550]
  AMK58_09275: ATP-dependent DNA helicase RuvB [K03551; EC 5.6.2.4]
  AMK58_09285: crossover junction endodeoxyribonuclease RuvC [K01159; EC 3.1.21.10]
  AMK58_08490: ATP-dependent DNA helicase RecG [K03655; EC 5.6.2.4]
  AMK58_04515: recombinase RecD [K03581; EC 3.1.11.5]
  AMK58_06250: DNA polymerase III subunit alpha [K02337; EC 2.7.7.7]
  AMK58_14315: DNA polymerase III subunit beta [K02338; EC 2.7.7.7]
  AMK58_11875: DNA polymerase III subunit gamma/tau [K02343; EC 2.7.7.7]
  AMK58_00340: DNA polymerase III subunit delta [K02340; EC 2.7.7.7]
  AMK58_07780: DNA polymerase III subunit delta' [K02341; EC 2.7.7.7]
  AMK58_00400: DNA polymerase III subunit epsilon [K02342; EC 2.7.7.7]
  AMK58_02430: exonuclease [K02342; EC 2.7.7.7]
  AMK58_02875: DNA polymerase III subunit epsilon [K02342; EC 2.7.7.7]
  AMK58_08835: hypothetical protein [K02342; EC 2.7.7.7]
  AMK58_12740: exonuclease [K02342; EC 2.7.7.7]
  AMK58_12755: hypothetical protein [K02342; EC 2.7.7.7]
  AMK58_15855: DNA polymerase III subunit chi [K02339; EC 2.7.7.7]
  AMK58_11775: primosomal protein N' [K04066; EC 5.6.2.4]
